One subsystem of AGORA2 Salmonella enterica subsp enterica serovar Heidelberg str 41573, a genome-scale metabolic model of Salmonella enterica subsp enterica serovar Heidelberg str 41573, version 2.01: 18 reactions and 9 genes.

1. Hydrolysis of L-alanyl-L-aspartate, EC 3.4.11.23
   L-alanyl-L-aspartate + H2O <=> L-alanine + L-aspartate  (cytosol)
   Genes: (SEEH1573_RS40820 or WP_001018214.1) or SEEH1573_RS40305 or SEEH1573_RS32380 or SEEH1573_RS37790 or SEEH1573_RS37660 or (SEEH1573_RS30095 or WP_000133544.1) or (SEEH1573_RS37660 or SEEH1573_RS46305)

2. Hydrolysis of L-alanyl-L-glutamine, EC 3.4.11.23
   L-alanyl-L-glutamine + H2O <=> L-alanine + L-glutamine  (cytosol)
   Genes: (SEEH1573_RS40820 or WP_001018214.1) or SEEH1573_RS40305 or SEEH1573_RS32380 or SEEH1573_RS37790 or SEEH1573_RS37660 or (WP_000133544.1 or SEEH1573_RS30095) or (SEEH1573_RS37660 or SEEH1573_RS46305)

3. Hydrolysis of L-alanyl-L-glutamate, EC 3.4.11.23
   L-alanyl-L-glutamate + H2O <=> L-alanine + L-glutamate  (cytosol)
   Genes: (SEEH1573_RS40820 or WP_001018214.1) or SEEH1573_RS40305 or SEEH1573_RS32380 or SEEH1573_RS37790 or SEEH1573_RS37660 or (SEEH1573_RS30095 or WP_000133544.1) or (SEEH1573_RS37660 or SEEH1573_RS46305)

4. Hydrolysis of L-alanylglycine, EC 3.4.11.23
   L-alanylglycine + H2O <=> L-alanine + Glycine  (cytosol)
   Genes: (WP_001018214.1 or SEEH1573_RS40820) or SEEH1573_RS40305 or SEEH1573_RS32380 or SEEH1573_RS37790 or SEEH1573_RS37660 or (WP_000133544.1 or SEEH1573_RS30095) or (SEEH1573_RS37660 or SEEH1573_RS46305)

5. Hydrolysis of L-alanyl-L-histidine, EC 3.4.11.23
   L-alanyl-L-histidine + H2O <=> L-alanine + L-histidine  (cytosol)
   Genes: (WP_001018214.1 or SEEH1573_RS40820) or SEEH1573_RS40305 or SEEH1573_RS32380 or SEEH1573_RS37790 or SEEH1573_RS37660 or (WP_000133544.1 or SEEH1573_RS30095) or (SEEH1573_RS46305 or SEEH1573_RS37660)

6. Hydrolysis of L-alanyl-L-leucine, EC 3.4.11.23
   L-alanyl-L-leucine + H2O <=> L-alanine + L-leucine  (cytosol)
   Genes: (SEEH1573_RS40820 or WP_001018214.1) or SEEH1573_RS40305 or SEEH1573_RS32380 or SEEH1573_RS37790 or SEEH1573_RS37660 or (SEEH1573_RS30095 or WP_000133544.1) or (SEEH1573_RS46305 or SEEH1573_RS37660)

7. Hydrolysis of L-alanyl-L-threonine, EC 3.4.11.23
   L-alanyl-L-threonine + H2O <=> L-alanine + L-threonine  (cytosol)
   Genes: (SEEH1573_RS40820 or WP_001018214.1) or SEEH1573_RS40305 or SEEH1573_RS32380 or SEEH1573_RS37790 or SEEH1573_RS37660 or (SEEH1573_RS30095 or WP_000133544.1) or (SEEH1573_RS46305 or SEEH1573_RS37660)

8. Hydrolysis of L-methionyl-L-alanine, EC 3.4.11.23
   H2O + L-methionyl-L-alanine <=> L-alanine + L-methionine  (cytosol)
   Genes: (SEEH1573_RS40820 or WP_001018214.1) or SEEH1573_RS40305 or SEEH1573_RS32380 or SEEH1573_RS37790 or SEEH1573_RS37660 or (SEEH1573_RS30095 or WP_000133544.1) or (SEEH1573_RS37660 or SEEH1573_RS46305)

9. Hydrolysis of Glycyl-L-methionine, EC 3.4.11.23
   Glycyl-L-methionine + H2O <=> Glycine + L-methionine  (cytosol)
   Genes: (WP_001018214.1 or SEEH1573_RS40820) or SEEH1573_RS40305 or SEEH1573_RS32380 or SEEH1573_RS37790 or SEEH1573_RS37660 or (SEEH1573_RS30095 or WP_000133544.1) or (SEEH1573_RS46305 or SEEH1573_RS37660)

10. Hydrolysis of Glycyl-L-asparagine, EC 3.4.11.23
   Glycyl-L-asparagine + H2O <=> L-asparagine + Glycine  (cytosol)
   Genes: (SEEH1573_RS40820 or WP_001018214.1) or SEEH1573_RS40305 or SEEH1573_RS32380 or SEEH1573_RS37790 or SEEH1573_RS37660 or (WP_000133544.1 or SEEH1573_RS30095) or (SEEH1573_RS46305 or SEEH1573_RS37660)

11. Hydrolysis of Glycyl-L-aspartate, EC 3.4.11.23
   Glycyl-L-aspartate + H2O <=> L-aspartate + Glycine  (cytosol)
   Genes: (SEEH1573_RS40820 or WP_001018214.1) or SEEH1573_RS40305 or SEEH1573_RS32380 or SEEH1573_RS37790 or SEEH1573_RS37660 or (WP_000133544.1 or SEEH1573_RS30095) or (SEEH1573_RS37660 or SEEH1573_RS46305)

12. Hydrolysis of Glycyl-L-glutamine, EC 3.4.11.23
   Glycyl-L-glutamine + H2O <=> L-glutamine + Glycine  (cytosol)
   Genes: (WP_001018214.1 or SEEH1573_RS40820) or SEEH1573_RS40305 or SEEH1573_RS32380 or SEEH1573_RS37790 or SEEH1573_RS37660 or (WP_000133544.1 or SEEH1573_RS30095) or (SEEH1573_RS37660 or SEEH1573_RS46305)

13. Hydrolysis of Glycyl-L-glutamate, EC 3.4.11.23
   Glycyl-L-glutamate + H2O <=> L-glutamate + Glycine  (cytosol)
   Genes: (WP_001018214.1 or SEEH1573_RS40820) or SEEH1573_RS40305 or SEEH1573_RS32380 or SEEH1573_RS37790 or SEEH1573_RS37660 or (SEEH1573_RS30095 or WP_000133544.1) or (SEEH1573_RS37660 or SEEH1573_RS46305)

14. Hydrolysis of Glycylleucine, EC 3.4.11.2
   Glycylleucine + H2O <=> Glycine + L-leucine  (cytosol)
   Genes: (WP_001018214.1 or SEEH1573_RS40820) or SEEH1573_RS40305 or SEEH1573_RS32380 or SEEH1573_RS37790 or SEEH1573_RS37660 or (WP_000133544.1 or SEEH1573_RS30095) or (SEEH1573_RS37660 or SEEH1573_RS46305)

15. Hydrolysis of Glycylphenylalanine, EC 3.4.11.2
   Glycylphenylalanine + H2O <=> Glycine + L-phenylalanine  (cytosol)
   Genes: (SEEH1573_RS40820 or WP_001018214.1) or SEEH1573_RS40305 or SEEH1573_RS32380 or SEEH1573_RS37790 or SEEH1573_RS37660 or (SEEH1573_RS30095 or WP_000133544.1) or (SEEH1573_RS46305 or SEEH1573_RS37660)

16. Hydrolysis of Prolylglycine, EC 3.4.13.18
   Glycylproline + H2O <=> Glycine + L-proline  (cytosol)
   Genes: (SEEH1573_RS40820 or WP_001018214.1) or SEEH1573_RS40305 or SEEH1573_RS32380 or SEEH1573_RS37790 or SEEH1573_RS37660 or (SEEH1573_RS30095 or WP_000133544.1) or (SEEH1573_RS37660 or SEEH1573_RS46305)

17. Hydrolysis of Glycyl-L-tyrosine, EC 3.4.11.23
   Glycyl-L-tyrosine + H2O <=> Glycine + L-tyrosine  (cytosol)
   Genes: (WP_001018214.1 or SEEH1573_RS40820) or SEEH1573_RS40305 or SEEH1573_RS32380 or SEEH1573_RS37790 or SEEH1573_RS37660 or (WP_000133544.1 or SEEH1573_RS30095) or (SEEH1573_RS37660 or SEEH1573_RS46305)

18. Gly-Cys aminopeptidase
   Gly-Cys + H2O => L-cysteine + Glycine  (cytosol)
   Genes: (SEEH1573_RS40820 or WP_001018214.1) or SEEH1573_RS40305 or SEEH1573_RS32380 or SEEH1573_RS37790 or SEEH1573_RS37660 or (WP_000133544.1 or SEEH1573_RS30095) or (SEEH1573_RS46305 or SEEH1573_RS37660)

Genes: SEEH1573_RS40820, WP_001018214.1, SEEH1573_RS40305, SEEH1573_RS32380, SEEH1573_RS37790, SEEH1573_RS37660, SEEH1573_RS30095, WP_000133544.1, SEEH1573_RS46305

Subsystem: Peptide metabolism